AGORA2 Pseudomonas aeruginosa B136 33: Peptide metabolism
Organism: Pseudomonas aeruginosa B136 33
19 reactions and 8 genes.
Reactions are grouped by the subsystem they have in other AGORA2 strains.

1. alpha-amino acid:NAD+ oxidoreductase (deaminating)
   alpha-Amino acid + H2O + NAD+ <=> 2-Oxocarboxylate + NADH + Ammonium  (cytoplasm)
   Genes: G655_RS07665 or WP_003091859.1

2. Hydrolysis of L-alanyl-L-aspartate, EC 3.4.11.23
   L-alanyl-L-aspartate + H2O <=> L-alanine + L-aspartate  (cytoplasm)
   Genes: G655_RS06550 or WP_003114412.1 or G655_RS08190 or G655_RS11260 or G655_RS05590 or G655_RS09435

3. Hydrolysis of L-alanyl-L-glutamine, EC 3.4.11.23
   L-alanyl-L-glutamine + H2O <=> L-alanine + L-glutamine  (cytoplasm)
   Genes: G655_RS06550 or G655_RS08190 or WP_003114412.1 or G655_RS11260 or G655_RS05590 or G655_RS09435

4. Hydrolysis of L-alanyl-L-glutamate, EC 3.4.11.23
   L-alanyl-L-glutamate + H2O <=> L-alanine + L-glutamate  (cytoplasm)
   Genes: G655_RS11260 or G655_RS08190 or WP_003114412.1 or G655_RS06550 or G655_RS05590 or G655_RS09435

5. Hydrolysis of L-alanylglycine, EC 3.4.11.23
   L-alanylglycine + H2O <=> L-alanine + Glycine  (cytoplasm)
   Genes: G655_RS06550 or G655_RS11260 or WP_003114412.1 or G655_RS08190 or G655_RS05590 or G655_RS09435

6. Hydrolysis of L-alanyl-L-histidine, EC 3.4.11.23
   L-alanyl-L-histidine + H2O <=> L-alanine + L-histidine  (cytoplasm)
   Genes: G655_RS06550 or WP_003114412.1 or G655_RS08190 or G655_RS11260 or G655_RS05590 or G655_RS09435

7. Hydrolysis of L-alanyl-L-leucine, EC 3.4.11.23
   L-alanyl-L-leucine + H2O <=> L-alanine + L-leucine  (cytoplasm)
   Genes: G655_RS11260 or G655_RS08190 or WP_003114412.1 or G655_RS06550 or G655_RS05590 or G655_RS09435

8. Hydrolysis of L-alanyl-L-threonine, EC 3.4.11.23
   L-alanyl-L-threonine + H2O <=> L-alanine + L-threonine  (cytoplasm)
   Genes: G655_RS06550 or G655_RS08190 or WP_003114412.1 or G655_RS11260 or G655_RS05590 or G655_RS09435

9. Hydrolysis of L-methionyl-L-alanine, EC 3.4.11.23
   H2O + L-methionyl-L-alanine <=> L-alanine + L-methionine  (cytoplasm)
   Genes: G655_RS06550 or G655_RS11260 or WP_003114412.1 or G655_RS08190 or G655_RS05590 or G655_RS09435

10. Hydrolysis of Glycyl-L-methionine, EC 3.4.11.23
   Glycyl-L-methionine + H2O <=> Glycine + L-methionine  (cytoplasm)
   Genes: G655_RS11260 or WP_003114412.1 or G655_RS08190 or G655_RS06550 or G655_RS05590 or G655_RS09435

11. Hydrolysis of Glycyl-L-asparagine, EC 3.4.11.23
   Glycyl-L-asparagine + H2O <=> L-asparagine + Glycine  (cytoplasm)
   Genes: G655_RS06550 or G655_RS08190 or WP_003114412.1 or G655_RS11260 or G655_RS05590 or G655_RS09435

12. Hydrolysis of Glycyl-L-aspartate, EC 3.4.11.23
   Glycyl-L-aspartate + H2O <=> L-aspartate + Glycine  (cytoplasm)
   Genes: G655_RS06550 or G655_RS11260 or G655_RS08190 or WP_003114412.1 or G655_RS05590 or G655_RS09435

13. Hydrolysis of Glycyl-L-glutamine, EC 3.4.11.23
   Glycyl-L-glutamine + H2O <=> L-glutamine + Glycine  (cytoplasm)
   Genes: G655_RS06550 or G655_RS11260 or WP_003114412.1 or G655_RS08190 or G655_RS05590 or G655_RS09435

14. Hydrolysis of Glycyl-L-glutamate, EC 3.4.11.23
   Glycyl-L-glutamate + H2O <=> L-glutamate + Glycine  (cytoplasm)
   Genes: G655_RS06550 or G655_RS11260 or WP_003114412.1 or G655_RS08190 or G655_RS05590 or G655_RS09435

15. Hydrolysis of Glycylleucine, EC 3.4.11.2
   Glycylleucine + H2O <=> Glycine + L-leucine  (cytoplasm)
   Genes: G655_RS06550 or G655_RS08190 or WP_003114412.1 or G655_RS11260 or G655_RS05590 or G655_RS09435

16. Hydrolysis of Glycylphenylalanine, EC 3.4.11.2
   Glycylphenylalanine + H2O <=> Glycine + L-phenylalanine  (cytoplasm)
   Genes: G655_RS11260 or G655_RS08190 or WP_003114412.1 or G655_RS06550 or G655_RS05590 or G655_RS09435

17. Hydrolysis of Prolylglycine, EC 3.4.13.18
   Glycylproline + H2O <=> Glycine + L-proline  (cytoplasm)
   Genes: G655_RS06550 or G655_RS11260 or G655_RS08190 or WP_003114412.1 or G655_RS05590 or G655_RS09435

18. Hydrolysis of Glycyl-L-tyrosine, EC 3.4.11.23
   Glycyl-L-tyrosine + H2O <=> Glycine + L-tyrosine  (cytoplasm)
   Genes: G655_RS08190 or WP_003114412.1 or G655_RS11260 or G655_RS06550 or G655_RS05590 or G655_RS09435

19. Gly-Cys aminopeptidase
   Gly-Cys + H2O => L-cysteine + Glycine  (cytoplasm)
   Genes: G655_RS06550 or WP_003114412.1 or G655_RS08190 or G655_RS11260 or G655_RS05590 or G655_RS09435